One subsystem of NL_bin_36_pep (JianfengLiu1/Biohydrogen_GEMs_iMeta), a genome-scale metabolic model of an organism or community that the file does not name: 5 reactions and 2 genes.
The model file names no subsystems; reactions are grouped by the subsystem or pathway that their identifiers have in BiGG, VMH, KEGG or MetaCyc, so a group may be only a fragment of its pathway.

- CTP + D-Fructose 6-phosphate -> CDP + D-Fructose 1,6-bisphosphate + H+ in the cytosol. CD6P, encoded by NL_bin_36_GM000232.
- D-Fructose 1-phosphate <-> Dihydroxyacetone phosphate + D-Glyceraldehyde in the cytosol. D Fructose 1 phosphate D glyceraldehyde 3 phosphate lyase (EC 4.1.2.13), encoded by NL_bin_36_GM001196. Rhea 30851, 30852; KEGG R02568; MetaNetX MNXR99460.
- ATP + D-Glyceraldehyde -> ADP + Glyceraldehyde 3-phosphate + H+ in the cytosol. Triokinase (EC 2.7.1.28), no gene assigned. Rhea http://identifiers.org/rhea/13941,http://identifiers.org/rhea/13942,http://identifiers.org/rhea/13943,http://identifiers.org/rhea/13944.
- D-Fructose 6-phosphate + ITP -> D-Fructose 1,6-bisphosphate + H+ + IDP in the cytosol. ID6P, encoded by NL_bin_36_GM000232.
- D-Fructose 6-phosphate + UTP -> D-Fructose 1,6-bisphosphate + H+ + UDP in the cytosol. UTP:D-fructose-6-phosphate 1-phosphotransferase EC:2.7.1.11, encoded by NL_bin_36_GM000232. MetaNetX MNXR105312.

Subsystem: Fructose and mannose metabolism